AGORA 1.03 Lactobacillus salivarius salivarius UCC118: Pyrimidine catabolism
Organism: Lactobacillus salivarius salivarius UCC118
3 reactions and 3 genes.

reaction | equation | compartment | EC | gene rule | PMID
DCMPDA: DCMP Deaminase | dCMP + H2O + H+ ⇌ dUMP + Ammonium | cytosol | 3.5.4.12 | 362948.14.peg.759 | -
DUTPDP: DUTP Diphosphatase | dUTP + H2O → dUMP + H+ + Diphosphate | cytosol | 3.6.1.-, 3.6.1.23, 3.6.1.9 | 362948.14.peg.1325 | -
PYNP2r: Pyrimidine-Nucleoside Phosphorylase (Uracil) | phosphate + Uridine ⇌ alpha-D-Ribose 1-phosphate + uracil | cytosol | 2.4.2.2, 2.4.2.3 | 362948.14.peg.397 | -